# Cardiolipin Biosynthesis CL(13:0/16:0/19:0/25:0) (SMP0621981)

Organism: Rattus norvegicus
Category: Metabolite Pathway / Metabolic
Propagated by homology from SMP0195059

## Summary
Cardiolipin (CL) is an important component of the inner mitochondrial membrane where it constitutes about 20% of the total lipid composition. It is essential for the optimal function of numerous enzymes that are involved in mitochondrial energy metabolism (Wikipedia). Cardiolipin biosynthesis occurs mainly in the mitochondria, but there also exists an alternative synthesis route for CDP-diacylglycerol that takes place in the endoplasmic reticulum. This second route may supplement this pathway. All membrane-localized enzymes are coloured dark green in the image. First, dihydroxyacetone phosphate (or glycerone phosphate) from glycolysis is used by the cytosolic enzyme glycerol-3-phosphate dehydrogenase [NAD(+)] to synthesize sn-glycerol 3-phosphate. Second, the mitochondrial outer membrane enzyme glycerol-3-phosphate acyltransferase esterifies an acyl-group to the sn-1 position of sn-glycerol 3-phosphate to form 1-acyl-sn-glycerol 3-phosphate (lysophosphatidic acid or LPA). Third, the enzyme 1-acyl-sn-glycerol-3-phosphate acyltransferase converts LPA into phosphatidic acid (PA or 1,2-diacyl-sn-glycerol 3-phosphate) by esterifying an acyl-group to the sn-2 position of the glycerol backbone. PA is then transferred to the inner mitochondrial membrane to continue cardiolipin synthesis. Fourth, magnesium-dependent phosphatidate cytidylyltransferase catalyzes the conversion of PA into CDP-diacylglycerol. Fifth, CDP-diacylglycerol--glycerol-3-phosphate 3-phosphatidyltransferase synthesizes phosphatidylglycerophosphate (PGP). Sixth, phosphatidylglycerophosphatase and protein-tyrosine phosphatase dephosphorylates PGP to form phosphatidylglycerol (PG). Last, cardiolipin synthase catalyzes the synthesis of cardiolipin by transferring a phosphatidyl group from a second CDP-diacylglycerol to PG. It requires a divalent metal cation cofactor.

## References
PMID 15057822, PMID 22673903, PMID 15489334, PMID 15632090